One subsystem of AGORA2 Enterococcus faecalis OG1RF ATCC 47077, a genome-scale metabolic model of Enterococcus faecalis OG1RF ATCC 47077, version 2.01: 11 reactions and 9 genes.

1. NAD Kinase, EC 2.7.1.23
   ATP + NAD+ -> ADP + H+ + NADP+  (cytosol)
   Genes: 474186.10.peg.2010
   Rhea 18632; KEGG R00104; MetaNetX MNXR101882

2. NAD kinase (dTTP), EC 2.7.1.23
   dTTP + NAD+ -> dTDP + H+ + NADP+  (cytosol)
   Genes: 474186.10.peg.2010
   MetaNetX MNXR94325

3. NADH peroxidase
   Hydrogen peroxide + H+ + NADH -> 2 H2O + NAD+  (cytosol)
   Genes: 474186.10.peg.1566

4. Purine-Nucleoside Phosphorylase, EC 2.4.2.-, 2.4.2.1
   phosphate + N-Ribosylnicotinamide <-> H+ + Nicotinamide + alpha-D-Ribose 1-phosphate  (cytosol)
   Genes: 474186.10.peg.132 or (474186.10.peg.132 or 474186.10.peg.133)
   KEGG R02294; MetaNetX MNXR103048

5. nicotinamidase, EC 3.5.1.19
   H2O + Nicotinamide -> Nicotinate + Ammonium  (cytosol)
   Genes: 474186.10.peg.2428
   MetaNetX MNXR83458

6. NAPRTase, EC 2.4.2.11
   H+ + Nicotinate + 5-Phospho-alpha-D-ribose 1-diphosphate -> Nicotinate D-ribonucleotide + Diphosphate  (cytosol)
   Genes: 474186.10.peg.1971
   MetaNetX MNXR101910

7. Nicotinate-Nucleotide Adenylyltransferase, EC 2.7.7.1, 2.7.7.18
   ATP + H+ + Nicotinate D-ribonucleotide -> Deamino-NAD+ + Diphosphate  (cytosol)
   Genes: 474186.5.2122.peg
   Rhea 22863; KEGG R03005; MetaNetX MNXR101978

8. NAD synthase (nh3), EC 6.3.1.5, 6.3.5.1
   ATP + Deamino-NAD+ + Ammonium -> AMP + H+ + NAD+ + Diphosphate  (cytosol)
   Genes: 474186.5.1947.peg
   Rhea 21191; KEGG R00189; MetaNetX MNXR101897

9. Nicotinate-nucleotide dimethylbenzimidazole phosphoribosyltransferase, EC 2.4.2.21
   5,6-Dimethylbenzimidazole + Nicotinate D-ribonucleotide -> N1-(5-Phospho-alpha-D-ribosyl)-5,6-dimethylbenzimidazole + H+ + Nicotinate  (cytosol)
   MetaNetX MNXR3837

10. nucleotide phosphatase, EC 2.4.2.1
   H+ + Nicotinate + alpha-D-Ribose 1-phosphate <-> Nicotinate D-ribonucleoside + phosphate  (cytosol)
   Genes: 474186.10.peg.132 or 474186.10.peg.133
   MetaNetX MNXR3856

11. Nicotinate D-Ribonucleotide Phosphohydrolase, EC 3.1.3.-, 3.1.3.5
   H2O + Nicotinate D-ribonucleotide -> Nicotinate D-ribonucleoside + phosphate  (cytosol)
   Genes: 474186.10.peg.54
   Rhea 30938; KEGG R03346; MetaNetX MNXR102027

Subsystem: NAD metabolism